# Degradation of aromatic compounds - Methylophilus sp. DW102
KEGG pathway medz01220
Organism: Methylophilus sp. DW102 (Prokaryotes > Bacteria > Betaproteobacteria > Methylophilus)
Derived from the reference map by orthology, which does not show that the pathway is active here.
Only part of this genome's gene assignments is listed here.
Class: Pathway map

[Reactions]
- 2-Hydroxymuconate <=> gamma-Oxalocrotonate (R03966, EC 5.3.2.6). Catalysed by 4-oxalocrotonate tautomerase: MTDW_11370.
- 2-Hydroxy-5-methyl-cis,cis-muconate <=> 2-Oxo-5-methyl-cis-muconate (R05389, EC 5.3.2.6). Catalysed by 4-oxalocrotonate tautomerase: MTDW_11370.
